AGORA2 Enterococcus faecalis TX0635 WH245: Pyrimidine synthesis
Organism: Enterococcus faecalis TX0635 WH245
22 reactions and 16 genes.

1. Carbamoyl-Phosphate Synthase (Glutamine-Hydrolysing) (CBPS), EC 6.3.5.5
   2 ATP + L-glutamine + Water + Bicarbonate => 2 ADP + Carbamoyl phosphate + L-glutamate + 2 proton + hydrogenphosphate  (cytosol)
   Genes: 749509.5.1617_1.peg or 749509.5.1618_4.peg
   Rhea 18636; KEGG R00575; MetaNetX MNXR96485

2. aspartate carbamoyltransferase (ASPCT), EC 2.1.3.2
   L-aspartate + Carbamoyl phosphate => N-Carbamoyl-L-aspartate + proton + hydrogenphosphate  (cytosol)
   Genes: 749509.5.1620_5.peg
   Rhea 20016; KEGG R01397; MetaNetX MNXR96080

3. Dihydroorotase (DHORTS), EC 3.5.2.3
   (S)-dihydroorotate + Water <=> N-Carbamoyl-L-aspartate + proton  (cytosol)
   Genes: 749509.5.1619_6.peg
   Rhea 24299; KEGG R01993; MetaNetX MNXR97428

4. CTP Synthase (Glutamine) (CTPS2), EC 6.3.4.2
   ATP + L-glutamine + Water + UTP => ADP + CTP + L-glutamate + 2 proton + hydrogenphosphate  (cytosol)
   Genes: 749509.5.1035_19.peg
   Rhea 26429; KEGG R00573; MetaNetX MNXR96945

5. Fumarate dependent DHORD (DHORDfum), EC 1.3.98.1
   (S)-dihydroorotate + Fumarate => Orotate + Succinate  (cytosol)
   Genes: 749509.5.2234_8.peg or 749509.5.337_9.peg

6. Orotidine-5-phosphate pyrophosphate phosphoribosyltransferase (OROTPT), EC 2.4.2.10
   Orotate + 5-Phospho-alpha-D-ribose 1-diphosphate => Orotidine 5-phosphate + Diphosphate  (cytosol)
   Genes: 749509.5.1613_13.peg
   MetaNetX MNXR69599

7. Orotidine-5-Phosphate Decarboxylase (OMPDC), EC 4.1.1.23
   proton + Orotidine 5-phosphate => Carbon dioxide + UMP  (cytosol)
   Genes: 749509.5.1614_14.peg
   Rhea 11599; KEGG R00965; MetaNetX MNXR102190

8. Uridine Kinase (ATP:Uridine) (URIK1), EC 2.7.1.213, 2.7.1.48
   ATP + Uridine => ADP + proton + UMP  (cytosol)
   Genes: UMA_RS10250
   KEGG R00964; MetaNetX MNXR105162

9. cytidine kinase (dCTP:Cytidine) (URIK10), EC 2.7.1.48
   Cytidine + dCTP => CMP + dCDP + proton  (cytosol)
   Genes: UMA_RS10250
   MetaNetX MNXR73903

10. cytidine kinase (dUTP:Cytidine) (URIK11), EC 2.7.1.48
   Cytidine + dUTP => CMP + dUDP + proton  (cytosol)
   Genes: UMA_RS10250
   MetaNetX MNXR73904

11. cytidine kinase (dATP:Cytidine) (URIK12), EC 2.7.1.48
   Cytidine + dATP => CMP + dADP + proton  (cytosol)
   Genes: UMA_RS10250
   MetaNetX MNXR59265

12. cytidine kinase (dGTP:Cytidine) (URIK13), EC 2.7.1.48
   Cytidine + dGTP => CMP + dGDP + proton  (cytosol)
   Genes: UMA_RS10250
   MetaNetX MNXR73843

13. cytidine kinase (dTTP:Cytidine) (URIK14), EC 2.7.1.48
   Cytidine + dTTP => CMP + dTDP + proton  (cytosol)
   Genes: UMA_RS10250
   MetaNetX MNXR73844

14. uridine kinase (GTP:Uridine) (URIK2), EC 2.7.1.48
   GTP + Uridine => GDP + proton + UMP  (cytosol)
   Genes: UMA_RS10250
   KEGG R00968; MetaNetX MNXR105163

15. uridine kinase (ITP:Uridine) (URIK3), EC 2.7.1.48
   ITP(3-) + Uridine => proton + IDP(3-) + UMP  (cytosol)
   Genes: UMA_RS10250
   KEGG R00970; MetaNetX MNXR105164

16. uridine kinase (UTP:Uridine) (URIK4), EC 2.7.1.48
   Uridine + UTP => proton + UDP + UMP  (cytosol)
   Genes: UMA_RS10250
   MetaNetX MNXR73712

17. uridine kinase (dCTP:Uridine) (URIK5), EC 2.7.1.48
   dCTP + Uridine => dCDP + proton + UMP  (cytosol)
   Genes: UMA_RS10250
   MetaNetX MNXR73895

18. uridine kinase (dUTP:Uridine) (URIK6), EC 2.7.1.48
   dUTP + Uridine => dUDP + proton + UMP  (cytosol)
   Genes: UMA_RS10250
   MetaNetX MNXR73896

19. uridine kinase (dATP:Uridine) (URIK7), EC 2.7.1.48
   dATP + Uridine => dADP + proton + UMP  (cytosol)
   Genes: UMA_RS10250
   MetaNetX MNXR59266

20. uridine kinase (dGTP:Uridine) (URIK8), EC 2.7.1.48
   dGTP + Uridine => dGDP + proton + UMP  (cytosol)
   Genes: UMA_RS10250
   MetaNetX MNXR73814

21. uridine kinase (dTTP:Uridine) (URIK9), EC 2.7.1.48
   dTTP + Uridine => dTDP + proton + UMP  (cytosol)
   Genes: UMA_RS10250
   MetaNetX MNXR73845

22. yUMP synthetase (YUMPS), EC 4.2.1.70
   alpha-D-Ribose 5-phosphate + uracil <=> Water + Pseudouridine 5-phosphate  (cytosol)
   Genes: (UMA_RS12750 and (UMA_RS04825 or UMA_RS07560)) or (UMA_RS14870 and UMA_RS13985 and unknown gene and UMA_RS09530 and unknown genes
   MetaNetX MNXR70083

Genes: 749509.5.1620_5.peg, 749509.5.1617_1.peg, 749509.5.1618_4.peg, 749509.5.1035_19.peg, 749509.5.2234_8.peg, 749509.5.337_9.peg, 749509.5.1619_6.peg, 749509.5.1614_14.peg, 749509.5.1613_13.peg, UMA_RS10250, UMA_RS12750, UMA_RS04825, UMA_RS07560, UMA_RS14870, UMA_RS13985, UMA_RS09530